Lipoic acid metabolism in Neisseria meningitidis serogroup B (strain MC58)
Subsystem of Path2Models BMID000000140712, a genome-scale metabolic model of Neisseria meningitidis serogroup B (strain MC58). It holds 4 reactions and 2 genes.
The model assigns no subsystems; reactions are grouped by the KEGG pathway of their KEGG reaction, so a group may be only a fragment of its pathway. Arrows are two-way because the pipeline did not curate directions.

reaction | equation | compartment | EC | gene rule | PMID
MNXR60506_i: protein N6-(octanoyl)lysine:sulfur sulfurtransferase | 2 5'-deoxyadenosine + 2 L-methionine zwitterion + a [lipoyl-carrier protein] N6-lipoyl-L-lysine ⇌ 2 S-adenosyl-L-methionine + Protein N6-(octanoyl)lysine + 2 a sulfur acceptor | intracellular | 2.8.1.8 | NMB1216 | -
MNXR48828_i: octanoyl-[acp]:protein N6-octanoyltransferase | apoprotein + octanoyl-[acyl-carrier protein] ⇌ Protein N6-(octanoyl)lysine + holo-[acyl-carrier protein] | intracellular | 2.3.1.181 | NMB1217 | -
MNXR60508_i: lipoyl-[acp]:protein N6-lipoyltransferase | holo-[acyl-carrier protein] + a [lipoyl-carrier protein] N6-lipoyl-L-lysine ⇌ Lipoyl-[acp] + apoprotein | intracellular | 2.3.1.181 | NMB1217 | -
MNXR60507_i: octanoyl-[acp]:sulfur sulfurtransferase | 2 5'-deoxyadenosine + 2 L-methionine zwitterion + Lipoyl-[acp] ⇌ 2 S-adenosyl-L-methionine + 2 a sulfur acceptor + octanoyl-[acyl-carrier protein] | intracellular | 2.8.1.8 | NMB1216 | -